One subsystem of 1056_or_mb1_mdr_rdr_dp_mb2_lib_bz_fix (JorgeAEP/JorgeEspejel_MasterThesis), a genome-scale metabolic model of an organism or community that the file does not name: 4 reactions and 3 genes.
The model file names no subsystems; reactions are grouped by the subsystem or pathway that their identifiers have in BiGG, VMH, KEGG or MetaCyc, so a group may be only a fragment of its pathway.

reaction | equation | compartment | EC | gene rule | PMID
Selenate adenylyltransferase | ATP + H+ + Selenate => Adenylylselenate + Diphosphate | cytosol | 2.7.7.4 | LGNGDG_04349 | -
Adenylyl-selenate kinase | Adenylylselenate + ATP => 3'-Phosphoadenylylselenate + ADP + H+ | cytosol | 2.7.1.25 | LGNGDG_04349 | -
O3-Acetyl-L-serine acetate-lyase (adding hydrogen sulfide), cytosol | O-Acetyl-L-serine + Selenide => Acetate + Selenocysteine | cytosol | 2.5.1.47 | LGNGDG_03109 | -
Selenocysteine lyase (nadph) | Nicotinamide adenine dinucleotide phosphate - reduced + Selenocysteine => L-Alanine + Nicotinamide adenine dinucleotide phosphate + Selenide | cytosol | - | LGNGDG_03635 | -

Genes: LGNGDG_03109, LGNGDG_04349, LGNGDG_03635

Subsystem: Selenoamino acid metabolism